-alaninebiosynthesisII in an organism or community that the file does not name
Subsystem of PlantCoreMetabolism v2.0.0 (ljs1002/A-role-for-fermentation-in-aerobic-conditions-as-revealed-by-computational-analysis), a genome-scale metabolic model of an organism or community that the file does not name. It holds 4 reactions.

1. PROPCOASYN-RXN:NIL (PROPCOASYN_RXN_x), EC 1.3.99.3
   PROPIONYL-COA + NAD -> ACRYLYL-COA + NADH + H+  (peroxisome)

2. RXN-6383:NIL (RXN_6383_x), EC 4.2.1.17
   3-HYDROXY-PROPIONYL-COA <-> H2O + ACRYLYL-COA + 4 H+  (peroxisome)

3. RXN-6384:NIL (RXN_6384_x), EC 3.1.2.4
   H2O + 3-HYDROXY-PROPIONYL-COA -> 5 H+ + CO-A + 3-HYDROXY-PROPIONATE  (peroxisome)

4. 3-HYDROXYPROPIONATE-DEHYDROGENASE-RXN:NIL (3_HYDROXYPROPIONATE_DEHYDROGENASE_RXN_m), EC 1.1.1.59
   NAD + 3-HYDROXY-PROPIONATE -> H+ + NADH + MALONATE-S-ALD  (mitochondrion)